One subsystem of filtered-Reactions.tbl (DriesClose/Validation-PaRMMoSaHN), a genome-scale metabolic model of an organism or community that the file does not name: 11 reactions and 2 genes.

1. Adenosine:phosphate alpha-D-ribosyltransferase, EC 2.4.2.1
   Phosphate + Adenosine <-> Adenine + Ribose 1-phosphate  (cytosol)
   Genes: NOEMGP_01400

2. Deoxyadenosine:orthophosphate ribosyltransferase, EC 2.4.2.1
   Phosphate + Deoxyadenosine <-> Adenine + deoxyribose-1-phosphate  (cytosol)
   Genes: NOEMGP_01400

3. Deoxyguanosine:orthophosphate ribosyltransferase, EC 2.4.2.2, 2.4.2.4
   Phosphate + Deoxyguanosine <-> Guanine + deoxyribose-1-phosphate  (cytosol)
   Genes: NOEMGP_01400 or NOEMGP_05580

4. guanosine:phosphate alpha-D-ribosyltransferase, EC 2.4.2.1
   Phosphate + Guanosine <-> Ribose 1-phosphate + Guanine  (cytosol)
   Genes: NOEMGP_01400

5. inosine:phosphate alpha-D-ribosyltransferase, EC 2.4.2.1
   Phosphate + Inosine <-> Ribose 1-phosphate + HYXN  (cytosol)
   Genes: NOEMGP_01400

6. Deoxyinosine:orthophosphate ribosyltransferase, EC 2.4.2.2, 2.4.2.4
   Phosphate + Deoxyinosine <-> HYXN + deoxyribose-1-phosphate  (cytosol)
   Genes: NOEMGP_01400 or NOEMGP_05580

7. deoxyuridine:orthophosphate 2-deoxy-D-ribosyltransferase, EC 2.4.2.2, 2.4.2.4
   Phosphate + Deoxyuridine <-> Uracil + deoxyribose-1-phosphate  (cytosol)
   Genes: NOEMGP_01400 or NOEMGP_05580

8. purine-nucleoside:phosphate ribosyltransferase, EC 2.4.2.1
   Phosphate + Nebularine <-> Ribose 1-phosphate + Purine  (cytosol)
   Genes: NOEMGP_01400

9. N-Ribosylnicotinamide:orthophosphate ribosyltransferase, EC 2.4.2.1
   Phosphate + N-Ribosylnicotinamide -> H+ + Ribose 1-phosphate + Nicotinamide  (cytosol)
   Genes: NOEMGP_01400

10. Nicotinate D-ribonucleoside:orthophosphate ribosyltransferase, EC 2.4.2.1
   Phosphate + Nicotinate D-ribonucleoside -> H+ + Ribose 1-phosphate + Niacin  (cytosol)
   Genes: NOEMGP_01400

11. Xanthosine:orthophosphate ribosyltransferase, EC 2.4.2.1
   Phosphate + Xanthosine -> Ribose 1-phosphate + XAN  (cytosol)
   Genes: NOEMGP_01400

Subsystem: adenine and adenosine salvage V